Pathway: Biosynthesis of nucleotide sugars - Chlamydia suis
KEGG pathway csui01250
Organism: Chlamydia suis (Prokaryotes > Bacteria > Chlamydiota > Chlamydia)
Projected from a reference pathway through KEGG orthologs, so not all of it need apply to this organism.
Class: Pathway map

UDP-MurNAc biosynthesis, Fru-6P => UDP-MurNAc (module M00995, complete in this genome)
Step 1: D-Fructose 6-phosphate => D-Glucosamine 6-phosphate. L-Glutamine + D-Fructose 6-phosphate <=> L-Glutamate + D-Glucosamine 6-phosphate (R00768, EC 2.6.1.16). Catalysed by glutamine---fructose-6-phosphate transaminase (isomerizing): glmS (Chls_223).
Step 2: D-Glucosamine 6-phosphate => alpha-D-Glucosamine 1-phosphate. alpha-D-Glucosamine 1-phosphate <=> D-Glucosamine 6-phosphate (R02060, EC 5.4.2.10). Catalysed by phosphoglucosamine mutase: glmM (Chls_222).
Step 3: alpha-D-Glucosamine 1-phosphate => N-Acetyl-alpha-D-glucosamine 1-phosphate. Acetyl-CoA + alpha-D-Glucosamine 1-phosphate <=> CoA + N-Acetyl-alpha-D-glucosamine 1-phosphate (R05332, EC 2.3.1.157). Catalysed by bifunctional UDP-N-acetylglucosamine pyrophosphorylase / glucosamine-1-phosphate N-acetyltransferase: glucosamine-1-phosphate_N-acetyltransferase (Chls_982).
Step 4: N-Acetyl-alpha-D-glucosamine 1-phosphate => UDP-N-acetyl-alpha-D-glucosamine. UTP + N-Acetyl-alpha-D-glucosamine 1-phosphate <=> Diphosphate + UDP-N-acetyl-alpha-D-glucosamine (R00416, EC 2.7.7.23). Catalysed by UDP-N-acetylglucosamine/UDP-N-acetylgalactosamine diphosphorylase: Chls_095; bifunctional UDP-N-acetylglucosamine pyrophosphorylase / glucosamine-1-phosphate N-acetyltransferase: glucosamine-1-phosphate_N-acetyltransferase.
Step 5: UDP-N-acetyl-alpha-D-glucosamine => UDP-N-acetyl-3-(1-carboxyvinyl)-D-glucosamine. Phosphoenolpyruvate + UDP-N-acetyl-alpha-D-glucosamine <=> UDP-N-acetyl-3-(1-carboxyvinyl)-D-glucosamine + Orthophosphate (R00660, EC 2.5.1.7). Catalysed by UDP-N-acetylglucosamine 1-carboxyvinyltransferase: murA (Chls_796).
Step 6: UDP-N-acetyl-3-(1-carboxyvinyl)-D-glucosamine => UDP-N-acetylmuramate. UDP-N-acetylmuramate + NAD+ <=> UDP-N-acetyl-3-(1-carboxyvinyl)-D-glucosamine + NADH + H+ (R03191, EC 1.3.1.98). Catalysed by UDP-N-acetylmuramate dehydrogenase: murB (Chls_242). Alternatively: UDP-N-acetylmuramate + NADP+ <=> UDP-N-acetyl-3-(1-carboxyvinyl)-D-glucosamine + NADPH + H+ (R03192, EC 1.3.1.98). Catalysed by UDP-N-acetylmuramate dehydrogenase: murB.

CMP-KDO biosynthesis, ribulose-5P => CMP-KDO (module M00063, partly present)
Step 1: D-Ribulose 5-phosphate => D-Arabinose 5-phosphate. D-Arabinose 5-phosphate <=> D-Ribulose 5-phosphate (R01530, EC 5.3.1.13). Catalysed by arabinose-5-phosphate isomerase: carbohydrate_isomerase (Chls_730).
Step 2: D-Arabinose 5-phosphate => 3-Deoxy-D-manno-octulosonate 8-phosphate. 3-Deoxy-D-manno-octulosonate 8-phosphate + Orthophosphate <=> Phosphoenolpyruvate + D-Arabinose 5-phosphate + H2O (R03254, EC 2.5.1.55). Catalysed by 2-dehydro-3-deoxyphosphooctonate aldolase (KDO 8-P synthase): kdsA (Chls_027).
Step 3: 3-Deoxy-D-manno-octulosonate 8-phosphate => 3-Deoxy-D-manno-octulosonate. Reaction R03350. No gene is listed for this step.
Step 4: 3-Deoxy-D-manno-octulosonate => CMP-3-deoxy-D-manno-octulosonate. CTP + 3-Deoxy-D-manno-octulosonate <=> Diphosphate + CMP-3-deoxy-D-manno-octulosonate (R03351, EC 2.7.7.38). Catalysed by 3-deoxy-manno-octulosonate cytidylyltransferase (CMP-KDO synthetase): kdsB (Chls_492).

Further reactions
* D-Mannose 6-phosphate <=> D-Mannose 1-phosphate (R01818, EC 5.4.2.8). Catalysed by phosphomannomutase: Phosphomannomutase (Chls_612).
* N-Acetyl-alpha-D-galactosamine 1-phosphate => UDP-N-acetyl-D-galactosamine. UTP + N-Acetyl-alpha-D-galactosamine 1-phosphate <=> Diphosphate + UDP-N-acetyl-D-galactosamine (R10183, EC 2.7.7.83). Catalysed by UDP-N-acetylglucosamine/UDP-N-acetylgalactosamine diphosphorylase: Chls_095.
* D-Glucose 1-phosphate => ADP-glucose. ATP + D-Glucose 1-phosphate <=> Diphosphate + ADP-glucose (R00948, EC 2.7.7.27). Catalysed by glucose-1-phosphate adenylyltransferase: glgC (Chls_834).
* alpha-D-Glucose 6-phosphate <=> D-Fructose 6-phosphate (R13199, EC 5.3.1.9). Catalysed by glucose-6-phosphate isomerase: pgi (Chls_706).

Modules complete in this genome
* UDP-GlcNAc biosynthesis, prokaryotes, Fru-6P => UDP-GlcNAc (M00909)
* UDP-MurNAc biosynthesis, Fru-6P => UDP-MurNAc (M00995)
